One subsystem of Dickeya_0 (cgj-tang/MAMBO_MCMC_run), a genome-scale metabolic model of Dickeya parazeae Ech586: 4 reactions and 6 genes.
The model file names no subsystems; reactions are grouped by the subsystem or pathway that their identifiers have in BiGG, VMH, KEGG or MetaCyc, so a group may be only a fragment of its pathway.

- ATP + L-Alanine + UDP-MurNAc → ADP + Phosphate + H+ + UDP-N-acetylmuramoyl-L-alanine in the cytosol_0. UDP-N-acetylmuramate:L-alanine ligase (ADP-forming) (EC 6.3.2.8), encoded by fig|590409.4.peg.3562.
- ATP + D-Glutamate + UDP-N-acetylmuramoyl-L-alanine → ADP + Phosphate + H+ + UDP-N-acetylmuramoyl-L-alanyl-D-glutamate in the cytosol_0. UDP-N-acetylmuramoyl-L-alanine:D-glutamate ligase(ADP-forming) (EC 6.3.2.9), encoded by fig|590409.4.peg.3565.
- L-Glutamate ⇌ D-Glutamate in the cytosol_0. glutamate racemase (EC 5.1.1.3), encoded by (fig|590409.4.peg.3964) or (fig|590409.4.peg.3911).
- D-Glutamate ⇌ H2O + 5-Oxo-D-proline in the cytosol_0. D glutamate hydro lyase cyclizing 5 oxo D proline forming (EC 4.2.1.48), encoded by (fig|590409.4.peg.3462) or (fig|590409.4.peg.3178).

Genes: fig|590409.4.peg.3462, fig|590409.4.peg.3178, fig|590409.4.peg.3562, fig|590409.4.peg.3565, fig|590409.4.peg.3964, fig|590409.4.peg.3911

Subsystem: D-Glutamine and D-glutamate metabolism